P1_C12 (Mvgnu/glyclact): Transport, solvent extrusion
Organism: an organism or community that the file does not name
15 reactions and 10 genes.
The model file names no subsystems; reactions are grouped by the subsystem or pathway that their identifiers have in BiGG, VMH, KEGG or MetaCyc, so a group may be only a fragment of its pathway.

reaction | equation | compartment | EC | gene rule | PMID
APCt6: Ampicilin  transport out via proton antiport TtgABC system  periplasmexternal | Ampicillin [periplasm] + H+ [periplasm] -> Ampicillin [extracellular space] + H+ [cytosol] | several | - | (FDLLJNEI_02138 and FDLLJNEI_02139 and FDLLJNEI_02140) or (FDLLJNEI_03083 and FDLLJNEI_03085 and FDLLJNEI_03150) | -
CMt2ex: Chloramphenicol extrusion | Chloramphenicol [cytosol] + H+ [periplasm] -> Chloramphenicol [extracellular space] + H+ [cytosol] | several | - | (FDLLJNEI_02138 and FDLLJNEI_02139 and FDLLJNEI_02140) or (FDLLJNEI_03083 and FDLLJNEI_03085 and FDLLJNEI_03150) | -
FALDep: Formaldehyde extrusion pump | Formaldehyde [cytosol] + H+ [periplasm] -> Formaldehyde [extracellular space] + H+ [cytosol] | several | - | FDLLJNEI_03084 | -
FALDtpp2: Formaldehyde extrusion  pp | Formaldehyde [cytosol] + H+ [periplasm] -> Formaldehyde [periplasm] + H+ [cytosol] | several | - | FDLLJNEI_01458 or FDLLJNEI_03547 | -
INDOLEt5: Indole transport out via proton antiport  cytosolexternal | H+ [periplasm] + Indole [cytosol] -> H+ [cytosol] + Indole [extracellular space] | several | - | (FDLLJNEI_02138 and FDLLJNEI_02139 and FDLLJNEI_02140) or (FDLLJNEI_03083 and FDLLJNEI_03085 and FDLLJNEI_03150) | -
INDOLEt6: Indole transport out via proton antiport  periplasmexternal | H+ [periplasm] + Indole [periplasm] -> H+ [cytosol] + Indole [extracellular space] | several | - | (FDLLJNEI_02138 and FDLLJNEI_02139 and FDLLJNEI_02140) or (FDLLJNEI_03083 and FDLLJNEI_03085 and FDLLJNEI_03150) | -
MXYLt5: M xylene  transport out via proton antiport  cytosolexternal | H+ [periplasm] + M-Xylene [cytosol] -> H+ [cytosol] + M-Xylene [extracellular space] | several | - | (FDLLJNEI_02138 and FDLLJNEI_02139 and FDLLJNEI_02140) or (FDLLJNEI_03083 and FDLLJNEI_03085 and FDLLJNEI_03150) | -
MXYLt6: M xylene transport out via proton antiport  periplasmexternal | H+ [periplasm] + M-Xylene [periplasm] -> H+ [cytosol] + M-Xylene [extracellular space] | several | - | (FDLLJNEI_02138 and FDLLJNEI_02139 and FDLLJNEI_02140) or (FDLLJNEI_03083 and FDLLJNEI_03085 and FDLLJNEI_03150) | -
PXYLt5: P xylene  transport out via proton antiport  cytosolexternal | H+ [periplasm] + P-methyltoluene [cytosol] -> H+ [cytosol] + P-methyltoluene [extracellular space] | several | - | (FDLLJNEI_02138 and FDLLJNEI_02139 and FDLLJNEI_02140) or (FDLLJNEI_03083 and FDLLJNEI_03085 and FDLLJNEI_03150) | -
PXYLt6: P xylene transport out via proton antiport  periplasmexternal | H+ [periplasm] + P-methyltoluene [periplasm] -> H+ [cytosol] + P-methyltoluene [extracellular space] | several | - | (FDLLJNEI_02138 and FDLLJNEI_02139 and FDLLJNEI_02140) or (FDLLJNEI_03083 and FDLLJNEI_03085 and FDLLJNEI_03150) | -
TOLt5: Toluene  transport out via proton antiport  cytosolexternal | H+ [periplasm] + Toluene [cytosol] -> H+ [cytosol] + Toluene [extracellular space] | several | - | (FDLLJNEI_02138 and FDLLJNEI_02139 and FDLLJNEI_02140) or (FDLLJNEI_03083 and FDLLJNEI_03085 and FDLLJNEI_03150) | -
TOLt7: Toluene  transport out via proton antiport  cytosolperiplasm | H+ [periplasm] + Toluene [cytosol] -> H+ [cytosol] + Toluene [periplasm] | several | - | FDLLJNEI_00879 | -
TOLt6: Toluene transport out via proton antiport  periplasmexternal | H+ [periplasm] + Toluene [periplasm] -> H+ [cytosol] + Toluene [extracellular space] | several | - | (FDLLJNEI_02138 and FDLLJNEI_02139 and FDLLJNEI_02140) or (FDLLJNEI_03083 and FDLLJNEI_03085 and FDLLJNEI_03150) | -
TTRCYCt5: Tetracycline transport via TtgABC  system | H+ [periplasm] + Tetracycline [cytosol] -> H+ [cytosol] + Tetracycline [extracellular space] | several | - | (FDLLJNEI_02138 and FDLLJNEI_02139 and FDLLJNEI_02140) or (FDLLJNEI_03083 and FDLLJNEI_03085 and FDLLJNEI_03150) | -
TTRCYCt7pp: Tetracycline Efflux  MSF | H+ [periplasm] + Tetracycline [cytosol] -> H+ [cytosol] + Tetracycline [periplasm] | several | - | FDLLJNEI_00879 | -